Carbon metabolism - Acidipropionibacterium virtanenii
KEGG pathway acij01200
Organism: Acidipropionibacterium virtanenii (Prokaryotes > Bacteria > Actinomycetota > Acidipropionibacterium)
Projected from a reference pathway through KEGG orthologs, so not all of it need apply to this organism.
Class: Pathway map

Carbon metabolism is the most basic aspect of life. This map presents an overall view of central carbon metabolism, where the number of carbons is shown for each compound denoted by a circle, excluding a cofactor (CoA, CoM, THF, or THMPT) that is replaced by an asterisk. The map contains carbon utilization pathways of glycolysis (map00010), pentose phosphate pathway (map00030), and citrate cycle (map00020), and six known carbon fixation pathways (map00710 and map00720) as well as some pathways of methane metabolism (map00680). The six carbon fixation pathways are: (1) reductive pentose phosphate cycle (Calvin cycle) in plants and cyanobacteria that perform oxygenic photosynthesis, (2) reductive citrate cycle in photosynthetic green sulfur bacteria and some chemolithoautotrophs, (3) 3-hydroxypropionate bi-cycle in photosynthetic green nonsulfur bacteria, two variants of 4-hydroxybutyrate pathways in Crenarchaeota called (4) hydroxypropionate-hydroxybutyrate cycle and (5) dicarboxylate-hydroxybutyrate cycle, and (6) reductive acetyl-CoA pathway in methanogenic bacteria.

## Pentose phosphate pathway (Pentose phosphate cycle) (module M00004, complete in this genome)
(1) beta-D-Glucose 6-phosphate => D-Glucono-1,5-lactone 6-phosphate. beta-D-Glucose 6-phosphate + NADP+ <=> D-Glucono-1,5-lactone 6-phosphate + NADPH + H+ (R02736, EC 1.1.1.363, 1.1.1.49). Catalysed by glucose-6-phosphate 1-dehydrogenase: zwf2 (JS278_01224). Alternatively: beta-D-Glucose 6-phosphate + NAD+ <=> D-Glucono-1,5-lactone 6-phosphate + NADH + H+ (R10907, EC 1.1.1.363). Catalysed by glucose-6-phosphate 1-dehydrogenase: zwf2.
(2) D-Glucono-1,5-lactone 6-phosphate => 6-Phospho-D-gluconate. D-Glucono-1,5-lactone 6-phosphate + H2O <=> 6-Phospho-D-gluconate (R02035, EC 3.1.1.31). Catalysed by 6-phosphogluconolactonase: pgl_1 (JS278_01222).
(3) 6-Phospho-D-gluconate => D-Ribulose 5-phosphate. 6-Phospho-D-gluconate + NADP+ <=> D-Ribulose 5-phosphate + CO2 + NADPH + H+ (R01528, EC 1.1.1.44). Catalysed by 6-phosphogluconate dehydrogenase: gndA (JS278_01187), JS278_02060. Alternatively: 6-Phospho-D-gluconate + NAD+ <=> D-Ribulose 5-phosphate + CO2 + NADH + H+ (R10221, EC 1.1.1.343). Catalysed by 6-phosphogluconate dehydrogenase: gndA, JS278_02060.
(4) D-Ribulose 5-phosphate <=> D-Xylulose 5-phosphate (R01529, EC 5.1.3.1). Catalysed by ribulose-phosphate 3-epimerase: rpe (JS278_01652).
(5) From the product of step 3: D-Ribulose 5-phosphate <=> D-Ribose 5-phosphate. D-Ribose 5-phosphate <=> D-Ribulose 5-phosphate (R01056, EC 5.3.1.6). Catalysed by ribose 5-phosphate isomerase B: rpiB (JS278_01194), derI1 (JS278_02181).
(6) D-Ribose 5-phosphate + D-Xylulose 5-phosphate <=> Sedoheptulose 7-phosphate + D-Glyceraldehyde 3-phosphate. Sedoheptulose 7-phosphate + D-Glyceraldehyde 3-phosphate <=> D-Ribose 5-phosphate + D-Xylulose 5-phosphate (R01641, EC 2.2.1.1). Catalysed by transketolase: tkt (JS278_02175), tktA (JS278_02909).
(7) Sedoheptulose 7-phosphate + D-Glyceraldehyde 3-phosphate <=> D-Erythrose 4-phosphate + D-Fructose 6-phosphate (R08575, EC 2.2.1.2). Catalysed by transaldolase: tal_2 (JS278_02398).
(8) D-Erythrose 4-phosphate + D-Xylulose 5-phosphate <=> D-Fructose 6-phosphate + D-Glyceraldehyde 3-phosphate. D-Fructose 6-phosphate + D-Glyceraldehyde 3-phosphate <=> D-Erythrose 4-phosphate + D-Xylulose 5-phosphate (R01067, EC 2.2.1.1). Catalysed by transketolase: tkt, tktA.
(9) D-Fructose 6-phosphate <=> alpha-D-Glucose 6-phosphate. alpha-D-Glucose 6-phosphate <=> D-Fructose 6-phosphate (R13199, EC 5.3.1.9). Catalysed by glucose-6-phosphate isomerase: pgi (JS278_02660).
(10) alpha-D-Glucose 6-phosphate <=> beta-D-Glucose 6-phosphate (R02739, EC 5.3.1.9). Catalysed by glucose-6-phosphate isomerase: pgi.

## Glycolysis (Embden-Meyerhof pathway), glucose => pyruvate (module M00001, complete in this genome)
(1) alpha-D-Glucose => alpha-D-Glucose 6-phosphate. ATP + alpha-D-Glucose <=> ADP + alpha-D-Glucose 6-phosphate (R01786, EC 2.7.1.2). Catalysed by glucokinase: glkA (JS278_02079). Alternatively: Polyphosphate + alpha-D-Glucose <=> Polyphosphate + alpha-D-Glucose 6-phosphate (R02189, EC 2.7.1.63). Catalysed by polyphosphate glucokinase: ppgK (JS278_02653).
(2) alpha-D-Glucose 6-phosphate <=> D-Fructose 6-phosphate. Reaction R13199 (pgi), as in step 9 of module M00004.
(3) D-Fructose 6-phosphate => D-Fructose 1,6-bisphosphate. ATP + D-Fructose 6-phosphate <=> ADP + D-Fructose 1,6-bisphosphate (R00756, EC 2.7.1.11). Catalysed by 6-phosphofructokinase 1: pfkA (JS278_00202); 6-phosphofructokinase 2: pfkB (JS278_02842); ATP-dependent phosphofructokinase / diphosphate-dependent phosphofructokinase: pfkA2 (JS278_03070).
(4) D-Fructose 1,6-bisphosphate <=> Glycerone phosphate + D-Glyceraldehyde 3-phosphate (R01068, EC 4.1.2.13). Catalysed by fructose-bisphosphate aldolase, class I: fda (JS278_02586); fructose-bisphosphate aldolase, class II: fbaA (JS278_02499), fba (JS278_02525); fructose-bisphosphate aldolase, class I: griI (JS278_00487).
(5) Glycerone phosphate <=> D-Glyceraldehyde 3-phosphate. D-Glyceraldehyde 3-phosphate <=> Glycerone phosphate (R01015, EC 5.3.1.1). Catalysed by triosephosphate isomerase (TIM): tpiA (JS278_02007), JS278_02497.
(6) D-Glyceraldehyde 3-phosphate <=> 3-Phospho-D-glyceroyl phosphate. D-Glyceraldehyde 3-phosphate + Orthophosphate + NAD+ <=> 3-Phospho-D-glyceroyl phosphate + NADH + H+ (R01061, EC 1.2.1.12). Catalysed by glyceraldehyde 3-phosphate dehydrogenase (phosphorylating): gap2_1 (JS278_02009), gap2_2 (JS278_02351).
(7) 3-Phospho-D-glyceroyl phosphate <=> 3-Phospho-D-glycerate. ATP + 3-Phospho-D-glycerate <=> ADP + 3-Phospho-D-glyceroyl phosphate (R01512, EC 2.7.2.3). Catalysed by phosphoglycerate kinase: pgk (JS278_02008).
(8) 3-Phospho-D-glycerate <=> 2-Phospho-D-glycerate. 2-Phospho-D-glycerate <=> 3-Phospho-D-glycerate (R01518, EC 5.4.2.11). Catalysed by 2,3-bisphosphoglycerate-dependent phosphoglycerate mutase: JS278_02014, gpmA (JS278_02517); 2,3-bisphosphoglycerate-dependent phosphoglycerate mutase: pspB (JS278_02461).
(9) 2-Phospho-D-glycerate <=> Phosphoenolpyruvate. 2-Phospho-D-glycerate <=> Phosphoenolpyruvate + H2O (R00658, EC 4.2.1.11). Catalysed by enolase 1/2/3: eno_1 (JS278_02319), eno_2 (JS278_02673).
(10) Phosphoenolpyruvate => Pyruvate. ATP + Pyruvate <=> ADP + Phosphoenolpyruvate (R00200, EC 2.7.1.40). Catalysed by pyruvate kinase: pyk (JS278_02029).

## Citrate cycle (TCA cycle, Krebs cycle) (module M00009, complete in this genome)
(1) Acetyl-CoA + Oxaloacetate <=> Citrate. Citrate + CoA <=> Acetyl-CoA + H2O + Oxaloacetate (R00351, EC 2.3.3.1). Catalysed by citrate synthase: gltA2_1 (JS278_00190), gltA2_2 (JS278_01376).
(2) Citrate => Isocitrate. Citrate <=> cis-Aconitate + H2O (R01325, EC 4.2.1.3). Catalysed by aconitate hydratase: acnA (JS278_01766). Then: Isocitrate <=> cis-Aconitate + H2O (R01900, EC 4.2.1.3). Catalysed by aconitate hydratase: acnA. Alternatively: Citrate <=> Isocitrate (R01324, EC 4.2.1.3). Catalysed by aconitate hydratase: acnA.
(3) Isocitrate => 2-Oxoglutarate. Isocitrate + NADP+ <=> Oxalosuccinate + NADPH + H+ (R01899, EC 1.1.1.42). Catalysed by isocitrate dehydrogenase: icd (JS278_01052). Then: Oxalosuccinate <=> 2-Oxoglutarate + CO2 (R00268, EC 1.1.1.42). Catalysed by isocitrate dehydrogenase: icd. Alternatively: Isocitrate + NADP+ <=> 2-Oxoglutarate + CO2 + NADPH + H+ (R00267, EC 1.1.1.42). Catalysed by isocitrate dehydrogenase: icd.
(4) 2-Oxoglutarate + Enzyme N6-(lipoyl)lysine => [Dihydrolipoyllysine-residue succinyltransferase] S-succinyldihydrolipoyllysine. 2-Oxoglutarate + Thiamin diphosphate <=> 3-Carboxy-1-hydroxypropyl-ThPP + CO2 (R00621, EC 1.2.4.2). Catalysed by multifunctional 2-oxoglutarate metabolism enzyme: kgd (JS278_01504). Then: 3-Carboxy-1-hydroxypropyl-ThPP + Enzyme N6-(lipoyl)lysine <=> [Dihydrolipoyllysine-residue succinyltransferase] S-succinyldihydrolipoyllysine + Thiamin diphosphate (R03316, EC 1.2.4.2). Catalysed by multifunctional 2-oxoglutarate metabolism enzyme: kgd. Alternatively: 2-Oxoglutarate + Enzyme N6-(lipoyl)lysine <=> [Dihydrolipoyllysine-residue succinyltransferase] S-succinyldihydrolipoyllysine + CO2 (R01700, EC 1.2.4.2). Catalysed by multifunctional 2-oxoglutarate metabolism enzyme: kgd.
(5) [Dihydrolipoyllysine-residue succinyltransferase] S-succinyldihydrolipoyllysine => Succinyl-CoA + Enzyme N6-(dihydrolipoyl)lysine. Succinyl-CoA + Enzyme N6-(dihydrolipoyl)lysine <=> CoA + [Dihydrolipoyllysine-residue succinyltransferase] S-succinyldihydrolipoyllysine (R02570, EC 2.3.1.61). Catalysed by multifunctional 2-oxoglutarate metabolism enzyme: kgd.
(6) Enzyme N6-(dihydrolipoyl)lysine => Enzyme N6-(lipoyl)lysine. Enzyme N6-(dihydrolipoyl)lysine + NAD+ <=> Enzyme N6-(lipoyl)lysine + NADH + H+ (R07618, EC 1.8.1.4). Catalysed by dihydrolipoyl dehydrogenase: lpdC (JS278_01724).
- Alternative to steps 4-5: 2-Oxoglutarate <=> Succinyl-CoA. 2 Reduced ferredoxin + Succinyl-CoA + CO2 + 2 H+ <=> 2 Oxidized ferredoxin + 2-Oxoglutarate + CoA (R01197, EC 1.2.7.11, 1.2.7.3). Catalysed by 2-oxoglutarate/2-oxoacid ferredoxin oxidoreductase subunit alpha: korA (JS278_00903); 2-oxoglutarate/2-oxoacid ferredoxin oxidoreductase subunit beta: korB (JS278_00902).
(7) Succinyl-CoA <=> Succinate. ATP + Succinate + CoA <=> ADP + Orthophosphate + Succinyl-CoA (R00405, EC 6.2.1.5). Catalysed by succinyl-CoA synthetase alpha subunit: sucD_1 (JS278_01037); succinyl-CoA synthetase beta subunit: sucC (JS278_01036). Alternatively: Succinyl-CoA + Acetate <=> Acetyl-CoA + Succinate (R10343, EC 2.8.3.18). Catalysed by succinyl-CoA:acetate CoA-transferase: JS278_02627.
(8) Succinate <=> Fumarate. Quinone + Succinate <=> Hydroquinone + Fumarate (R02164, EC 1.3.5.1). Catalysed by succinate dehydrogenase flavoprotein subunit: frdA_1 (JS278_01349), frdA_2 (JS278_01878); succinate dehydrogenase iron-sulfur subunit: frdB_1 (JS278_01350), frdB_2 (JS278_01877); succinate dehydrogenase cytochrome b subunit: JS278_01348, JS278_01879.
(9) Fumarate <=> (S)-Malate. (S)-Malate <=> Fumarate + H2O (R01082, EC 4.2.1.2). Catalysed by fumarate hydratase, class II: fumC (JS278_00172).
(10) (S)-Malate <=> Oxaloacetate. (S)-Malate + NAD+ <=> Oxaloacetate + NADH + H+ (R00342, EC 1.1.1.37). Catalysed by malate dehydrogenase: mdh (JS278_01050).

## Glycine cleavage system (module M00621, complete in this genome)
(1) Glycine + Lipoylprotein <=> [Protein]-S8-aminomethyldihydrolipoyllysine + CO2 (R03425, EC 1.4.4.2). Catalysed by glycine cleavage system P protein (glycine dehydrogenase): gcvP (JS278_02056).
(2) [Protein]-S8-aminomethyldihydrolipoyllysine + Tetrahydrofolate <=> Dihydrolipoylprotein + 5,10-Methylenetetrahydrofolate + Ammonia (R04125, EC 2.1.2.10). Catalysed by glycine cleavage system T protein (aminomethyltransferase): gcvT (JS278_02054).
(3) Dihydrolipoylprotein => Lipoylprotein. Dihydrolipoylprotein + NAD+ <=> Lipoylprotein + NADH + H+ (R03815, EC 1.8.1.4). Catalysed by dihydrolipoyl dehydrogenase: lpdC.
(4) From the substrate of step 2: Glycine + Tetrahydrofolate => Ammonia + 5,10-Methylenetetrahydrofolate. Glycine + Tetrahydrofolate + NAD+ <=> 5,10-Methylenetetrahydrofolate + Ammonia + CO2 + NADH + H+ (R01221, EC 1.4.1.27). Catalysed by glycine cleavage system P protein (glycine dehydrogenase): gcvP; dihydrolipoyl dehydrogenase: lpdC; glycine cleavage system T protein (aminomethyltransferase): gcvT; glycine cleavage system H protein: gcvH_1 (JS278_01746), gcvH_2 (JS278_02055).

## Serine biosynthesis, glycerate-3P => serine (module M00020, complete in this genome)
(1) 3-Phospho-D-glycerate => 3-Phosphonooxypyruvate. 3-Phospho-D-glycerate + NAD+ <=> 3-Phosphonooxypyruvate + NADH + H+ (R01513, EC 1.1.1.95). Catalysed by D-3-phosphoglycerate dehydrogenase / 2-oxoglutarate reductase: hprA (JS278_00484), serA_2 (JS278_01493), JS278_02501.
(2) 3-Phosphonooxypyruvate => O-Phospho-L-serine. O-Phospho-L-serine + 2-Oxoglutarate <=> 3-Phosphonooxypyruvate + L-Glutamate (R04173, EC 2.6.1.52). Catalysed by phosphoserine aminotransferase: serC (JS278_02403).
(3) O-Phospho-L-serine => L-Serine. O-Phospho-L-serine + H2O <=> L-Serine + Orthophosphate (R00582, EC 3.1.3.3). Catalysed by phosphoserine phosphatase: JS278_02625.

## Pyruvate oxidation, pyruvate => acetyl-CoA (module M00307, complete in this genome)
(1) Pyruvate + Thiamin diphosphate => 2-(alpha-Hydroxyethyl)thiamine diphosphate. Pyruvate + Thiamin diphosphate <=> 2-(alpha-Hydroxyethyl)thiamine diphosphate + CO2 (R00014, EC 1.2.4.1). Catalysed by pyruvate dehydrogenase E1 component: aceE (JS278_01832).
(2) 2-(alpha-Hydroxyethyl)thiamine diphosphate + Enzyme N6-(lipoyl)lysine <=> [Dihydrolipoyllysine-residue acetyltransferase] S-acetyldihydrolipoyllysine + Thiamin diphosphate (R03270, EC 1.2.4.1). Catalysed by pyruvate dehydrogenase E1 component: aceE.
(3) [Dihydrolipoyllysine-residue acetyltransferase] S-acetyldihydrolipoyllysine => Acetyl-CoA + Enzyme N6-(dihydrolipoyl)lysine. Acetyl-CoA + Enzyme N6-(dihydrolipoyl)lysine <=> CoA + [Dihydrolipoyllysine-residue acetyltransferase] S-acetyldihydrolipoyllysine (R02569, EC 2.3.1.12). Catalysed by pyruvate dehydrogenase E2 component (dihydrolipoyllysine-residue acetyltransferase): aceF (JS278_02106).
- Alternative to steps 1-3: Pyruvate => Acetyl-CoA. Pyruvate + CoA + NAD+ <=> Acetyl-CoA + CO2 + NADH + H+ (R00209, EC 1.2.1.104). Catalysed by pyruvate dehydrogenase E1 component: aceE; dihydrolipoyl dehydrogenase: lpdC; pyruvate dehydrogenase E2 component (dihydrolipoyllysine-residue acetyltransferase): aceF. Alternatively: 2 Reduced ferredoxin + Acetyl-CoA + CO2 + 2 H+ <=> 2 Oxidized ferredoxin + Pyruvate + CoA (R01196, EC 1.2.7.1, 1.2.7.11). Catalysed by 2-oxoglutarate/2-oxoacid ferredoxin oxidoreductase subunit alpha: korA; 2-oxoglutarate/2-oxoacid ferredoxin oxidoreductase subunit beta: korB; pyruvate-ferredoxin/flavodoxin oxidoreductase: nifJ (JS278_02795). Alternatively: Pyruvate + CoA + Oxidized flavodoxin <=> Acetyl-CoA + CO2 + Reduced flavodoxin (R10866, EC 1.2.8.1). Catalysed by pyruvate-ferredoxin/flavodoxin oxidoreductase: nifJ.
(4) Enzyme N6-(dihydrolipoyl)lysine => Enzyme N6-(lipoyl)lysine. Reaction R07618 (lpdC), as in step 6 of module M00009.

## Cysteine biosynthesis, serine => cysteine (module M00021, complete in this genome)
(1) L-Serine => O-Acetyl-L-serine. L-Serine + Acetyl-CoA <=> O-Acetyl-L-serine + CoA (R00586, EC 2.3.1.30). Catalysed by serine O-acetyltransferase: cysE_1 (JS278_01021), cysE_2 (JS278_01535).
(2) O-Acetyl-L-serine + Hydrogen sulfide => L-Cysteine. O-Acetyl-L-serine + Hydrogen sulfide <=> L-Cysteine + Acetate (R00897, EC 2.5.1.47). Catalysed by cysteine synthase: cysK1 (JS278_01863).

## Reductive citrate cycle (Arnon-Buchanan cycle) (module M00173, partly present)
(1) Acetyl-CoA <=> Pyruvate. Reaction R01196 (korA, korB, nifJ), as in the alternative to steps 1-3 of module M00307. Alternatively: Reaction R10866 (nifJ), as in the alternative to steps 1-3 of module M00307.
(2) Pyruvate => Phosphoenolpyruvate. ATP + Pyruvate + Orthophosphate <=> AMP + Phosphoenolpyruvate + Diphosphate (R00206, EC 2.7.9.1). Catalysed by pyruvate, orthophosphate dikinase: ppdK (JS278_02621).
(3) Phosphoenolpyruvate => Oxaloacetate. Reaction R00345. No gene is listed for this step.
- Alternative to steps 2-3: Pyruvate => Oxaloacetate. ATP + Pyruvate + HCO3- <=> ADP + Orthophosphate + Oxaloacetate (R00344, EC 6.4.1.1). Catalysed by pyruvate carboxylase: accA1 (JS278_00038).
(4) Oxaloacetate <=> (S)-Malate. Reaction R00342 (mdh), as in step 10 of module M00009.
(5) (S)-Malate <=> Fumarate. Reaction R01082 (fumC), as in step 9 of module M00009.
(6) Fumarate <=> Succinate. Reaction R02164 (frdA_1, frdA_2, frdB_1, frdB_2, JS278_01348, JS278_01879), as in step 8 of module M00009.
(7) Succinate <=> Succinyl-CoA. Reaction R00405 (sucD_1, sucC), as in step 7 of module M00009.
(8) Succinyl-CoA <=> 2-Oxoglutarate. Reaction R01197 (korA, korB), as in the alternative to steps 4-5 of module M00009.
(9) 2-Oxoglutarate <=> Isocitrate. Reaction R00267 (icd), as in step 3 of module M00009.
(10) Isocitrate => cis-Aconitate. Reaction R01900 (acnA), as in step 2 of module M00009.
(11) cis-Aconitate => Citrate. Reaction R01325 (acnA), as in step 2 of module M00009.
(12) Citrate => (3S)-Citryl-CoA. Reaction R01322. No gene is listed for this step.
(13) (3S)-Citryl-CoA => Oxaloacetate + Acetyl-CoA. Reaction R00354. No gene is listed for this step.

## Propanoyl-CoA metabolism, propanoyl-CoA => succinyl-CoA (module M00741, partly present)
(1) Propanoyl-CoA => (S)-Methylmalonyl-CoA. ATP + Propanoyl-CoA + HCO3- <=> ADP + Orthophosphate + (S)-Methylmalonyl-CoA (R01859, EC 6.4.1.3). Catalysed by acetyl-CoA/propionyl-CoA/long-chain acyl-CoA carboxylase, biotin carboxylase, biotin carboxyl carrier protein: cfiB (JS278_01071); propionyl-CoA/long-chain acyl-CoA carboxylase carboxyl transferase subunit: accD5 (JS278_01080).
(2) (S)-Methylmalonyl-CoA => (R)-Methylmalonyl-CoA. (R)-Methylmalonyl-CoA <=> (S)-Methylmalonyl-CoA (R02765, EC 5.1.99.1). Catalysed by methylmalonyl-CoA/ethylmalonyl-CoA epimerase: JS278_01553.
(3) (R)-Methylmalonyl-CoA <=> Succinyl-CoA (R00833, EC 5.4.99.2). Catalysed by methylmalonyl-CoA mutase: mutB (JS278_02203), mutA (JS278_02204).

## Further reactions
- Acetyl-CoA => Malonyl-CoA. ATP + Acetyl-CoA + HCO3- <=> ADP + Orthophosphate + Malonyl-CoA (R00742, EC 6.4.1.2). Catalysed by acetyl-CoA/propionyl-CoA/long-chain acyl-CoA carboxylase, biotin carboxylase, biotin carboxyl carrier protein: cfiB.
- Succinate semialdehyde <=> 4-Hydroxybutanoic acid. 4-Hydroxybutanoic acid + NADP+ <=> Succinate semialdehyde + H+ + NADPH (R09281, EC 1.1.1.-). Catalysed by succinate semialdehyde reductase (NADPH): JS278_03112.
- (2S)-Ethylmalonyl-CoA <=> (2R)-Ethylmalonyl-CoA (R09979, EC 5.1.99.1). Catalysed by methylmalonyl-CoA/ethylmalonyl-CoA epimerase: JS278_01553.
- D-Erythrose 4-phosphate + Glycerone phosphate => Sedoheptulose 1,7-bisphosphate. Sedoheptulose 1,7-bisphosphate <=> Glycerone phosphate + D-Erythrose 4-phosphate (R01829, EC 4.1.2.13). Catalysed by fructose-bisphosphate aldolase, class I: fda; fructose-bisphosphate aldolase, class II: fbaA, fba; fructose-bisphosphate aldolase, class I: griI.
- Hydrogen peroxide => Oxygen. 2 Hydrogen peroxide <=> Oxygen + 2 H2O (R00009, EC 1.11.1.6). Catalysed by catalase: katE (JS278_00523), katA (JS278_03022).
- Glycine => L-Serine. 5,10-Methylenetetrahydrofolate + Glycine + H2O <=> Tetrahydrofolate + L-Serine (R00945, EC 2.1.2.1). Catalysed by glycine hydroxymethyltransferase: glyA (JS278_02489).
- (S)-Malate <=> Pyruvate. (S)-Malate + NAD+ <=> Pyruvate + CO2 + NADH + H+ (R00214, EC 1.1.1.38). Catalysed by malate dehydrogenase (oxaloacetate-decarboxylating): maeA_1 (JS278_00036), mez (JS278_03069), maeA_2 (JS278_03089).
- Acetate => Acetyl-CoA. ATP + Acetate + CoA <=> AMP + Diphosphate + Acetyl-CoA (R00235, EC 6.2.1.1). Catalysed by acetyl-CoA synthetase: acsA (JS278_01936), acs (JS278_01937).
- Formate + Tetrahydrofolate => 10-Formyltetrahydrofolate. Tetrahydrofolate + Formate + ATP <=> ADP + Orthophosphate + 10-Formyltetrahydrofolate (R00943, EC 6.3.4.3). Catalysed by formate--tetrahydrofolate ligase: fhs (JS278_00097).
- 10-Formyltetrahydrofolate => 5,10-Methenyltetrahydrofolate. 5,10-Methenyltetrahydrofolate + H2O <=> 10-Formyltetrahydrofolate + H+ (R01655, EC 3.5.4.9). Catalysed by methylenetetrahydrofolate dehydrogenase (NADP+) / methenyltetrahydrofolate cyclohydrolase: folD (JS278_01047).
- 5,10-Methenyltetrahydrofolate => 5,10-Methylenetetrahydrofolate. 5,10-Methylenetetrahydrofolate + NADP+ <=> 5,10-Methenyltetrahydrofolate + NADPH (R01220, EC 1.5.1.5). Catalysed by methylenetetrahydrofolate dehydrogenase (NADP+) / methenyltetrahydrofolate cyclohydrolase: folD.
- 5,10-Methylenetetrahydrofolate => 5-Methyltetrahydrofolate. 5-Methyltetrahydrofolate + NAD+ <=> 5,10-Methylenetetrahydrofolate + NADH + H+ (R07168, EC 1.5.1.54). Catalysed by methylenetetrahydrofolate reductase (NADH): metF (JS278_02067).
- 3-Oxopropanoate => Acetyl-CoA. 3-Oxopropanoate + CoA + NAD+ <=> Acetyl-CoA + CO2 + NADH + H+ (R00705, EC 1.2.1.18, 1.2.1.27). Catalysed by malonate-semialdehyde dehydrogenase (acetylating) / methylmalonate-semialdehyde dehydrogenase: iolA (JS278_00089), bauC (JS278_03136).
- 3-Oxopropanoate => Acetyl-CoA. 3-Oxopropanoate + CoA + NADP+ <=> Acetyl-CoA + CO2 + NADPH + H+ (R00706, EC 1.2.1.18). Catalysed by malonate-semialdehyde dehydrogenase (acetylating) / methylmalonate-semialdehyde dehydrogenase: iolA, bauC.
- D-Ribose 5-phosphate <=> 5-Phospho-alpha-D-ribose 1-diphosphate. ATP + D-Ribose 5-phosphate <=> AMP + 5-Phospho-alpha-D-ribose 1-diphosphate (R01049, EC 2.7.6.1). Catalysed by ribose-phosphate pyrophosphokinase: prs (JS278_02328).
- (Z)-But-2-ene-1,2,3-tricarboxylate <=> (2S,3R)-3-Hydroxybutane-1,2,3-tricarboxylate. (2S,3R)-3-Hydroxybutane-1,2,3-tricarboxylate <=> (Z)-But-2-ene-1,2,3-tricarboxylate + H2O (R04425, EC 4.2.1.99). Catalysed by aconitate hydratase A / 2-methylisocitrate dehydratase: acnA.
- 2-Oxoglutarate => Succinyl-CoA. 2-Oxoglutarate + CoA + NAD+ <=> Succinyl-CoA + CO2 + NADH + H+ (R08549, EC 1.2.1.105). Catalysed by dihydrolipoyl dehydrogenase: lpdC; multifunctional 2-oxoglutarate metabolism enzyme: kgd.
- alpha-D-Glucose 6-phosphate <=> beta-D-Fructose 6-phosphate (R02740, EC 5.3.1.9). Catalysed by glucose-6-phosphate isomerase: pgi.
- L-Serine => Ammonia + Pyruvate. L-Serine <=> Pyruvate + Ammonia (R00220, EC 4.3.1.17, 4.3.1.19). Catalysed by L-serine dehydratase: sdaB (JS278_02475); threonine dehydratase: ilvA (JS278_00724).
- Ammonia => Carbamoyl phosphate. ATP + Ammonia + HCO3- <=> ADP + Carbamoyl phosphate + H2O (R00150, EC 2.7.2.2). Catalysed by carbamate kinase: arcC1 (JS278_02762).
- D-Gluconic acid => 6-Phospho-D-gluconate. ATP + D-Gluconic acid <=> ADP + 6-Phospho-D-gluconate (R01737, EC 2.7.1.12). Catalysed by gluconokinase: gntK (JS278_02058).

## Modules complete in this genome
- Serine biosynthesis, glycerate-3P => serine (M00020)
- Cysteine biosynthesis, serine => cysteine (M00021)
- Citrate cycle, first carbon oxidation, oxaloacetate => 2-oxoglutarate (M00010)
- Citrate cycle, second carbon oxidation, 2-oxoglutarate => oxaloacetate (M00011)
- Glycolysis, core module involving three-carbon compounds (M00002)
- Pentose phosphate pathway (Pentose phosphate cycle) (M00004)
- PRPP biosynthesis, ribose-5P => PRPP (M00005)
- Pentose phosphate pathway, oxidative phase, glucose-6P => ribulose-5P (M00006)
- Glycolysis (Embden-Meyerhof pathway), glucose => pyruvate (M00001)
- Pentose phosphate pathway, non-oxidative phase, fructose-6P => ribose-5P (M00007)
- Citrate cycle (TCA cycle, Krebs cycle) (M00009)
- Glycine cleavage system (M00621)
- Pyruvate oxidation, pyruvate => acetyl-CoA (M00307)
